One subsystem of 1316408.3 (emmamglass/Bacterial_Pathogens_GENRE_Database), a genome-scale metabolic model of Streptococcus sp. HSISM1: 6 reactions and 4 genes.
The model file names no subsystems; reactions are grouped by the subsystem or pathway that their identifiers have in BiGG, VMH, KEGG or MetaCyc, so a group may be only a fragment of its pathway.
Gene identifiers with a prefix, such as scp:HMPREF0833_10382, appear to be sequence matches in KEGG and can belong to other species.

reaction | equation | compartment | EC | gene rule | PMID
(S,S)-Butane-2,3-diol:NAD+ oxidoreductase | (S,S)-2,3-Butanediol + NAD ⇌ NADH + H+ + ACTN | cytosol | 1.1.1.76 | scp:HMPREF0833_10382 | -
Acetoin:NAD+ oxidoreductase | ACTN + NAD ⇌ DTYL + NADH + H+ | cytosol | 1.1.1.-, 1.1.1.304, 1.1.1.5 | scp:HMPREF0833_10382 | -
(R)-Acetoin:NAD+ oxidoreductase | (-)-acetoin + NAD ⇌ NADH + H+ + DTYL | cytosol | 1.1.1.303 | scp:HMPREF0833_10382 or scp:HMPREF0833_11089 | -
(R,R)-Butane-2,3-diol:NAD+ oxidoreductase | BDOH + NAD ⇌ NADH + H+ + ACTN | cytosol | 1.1.1.4 | scp:HMPREF0833_10382 or scp:HMPREF0833_11089 | -
(S)-2-Hydroxy-2-Methyl-3-Oxobutanoate Carboxy-Lyase | (2S)-2-hydroxy-2-methyl-3-oxobutanoate + H+ → CO2 + (-)-acetoin | cytosol | 4.1.1.5 | scf:Spaf_1410 | -
butanal dehydrogenase | Butanal + NAD + CoA ⇌ Butyryl-CoA + NADH + H+ | cytosol | 1.2.1.10, 1.2.1.57, 1.2.1.87 | scp:HMPREF0833_11529 | -

Subsystem: Butanoate metabolism